Path2Models BMID000000140579: Sesquiterpenoid and triterpenoid biosynthesis
Organism: Acidiphilium multivorum (strain DSM 11245 / JCM 8867 / AIU301)
5 reactions and 4 genes.
The model assigns no subsystems; reactions are grouped by the KEGG pathway of their KEGG reaction, so a group may be only a fragment of its pathway. Arrows are two-way because the pipeline did not curate directions.

reaction | equation | compartment | EC | gene rule | PMID
MNXR59177_i: farnesyl-diphosphate:farnesyl-diphosphate farnesyltransferase | 2 Farnesyl diphosphate <-> diphosphate(3-) + presqualene diphosphate | intracellular | 2.5.1.-, 2.5.1.103, 2.5.1.21, 2.5.1.96 | MetaCyc_GI8V_147_MONOMER or MetaCyc_GI8V_148_MONOMER | -
MNXR8602_i: presqualene-diphosphate diphosphate-lyase (reducing, squalene-forming) | H(+) + presqualene diphosphate + NADPH <-> diphosphate(3-) + squalene + NADP(+) | intracellular | 1.3.1.-, 1.3.1.96, 2.5.1.21 | MetaCyc_GI8V_147_MONOMER or MetaCyc_GI8V_148_MONOMER | -
MNXR4898_i: squalene,NADPH:oxygen oxidoreductase (2,3-epoxidizing) | H(+) + squalene + dioxygen + NADPH <-> (S)-2,3-epoxysqualene + H2O + NADP(+) | intracellular | 1.14.13.132, 1.14.99.7 | - | -
MNXR7569_i: squalene mutase (cyclizing) | squalene <-> hop-22(29)-ene | intracellular | 5.4.99.17 | ACMV_17290 or MetaCyc_GI8V_1755_MONOMER | -
MNXR7570_i: squalene mutase (cyclizing) | H2O + squalene <-> hopan-22-ol | intracellular | 4.2.1.129, 5.4.99.17 | ACMV_17290 | -